One subsystem of Model Exported from COBRA Toolbox (emilpaulitz/PCM), a genome-scale metabolic model of an organism or community that the file does not name: 3 reactions and 3 genes.

1. acyl-CoA:1-acyl-sn-glycerol-3-phosphate 2-O-acyltransferase, EC 2.3.1.51
   CoA + Phosphatidate -> 1-Acyl-sn-glycerol 3-phosphate + Acyl-CoA  (chloroplast)
   Genes: AXG93_203s1040
   Note: Imported from aragem model, gpr from Uniprot

2. ATP:glycerol 3-phosphotransferase, EC 2.7.1.30
   Adenosine 5-triphosphate + Glycerol <-> Adenosine 5-diphosphate + H+, proton + sn-Glycerol 3-phosphate  (chloroplast)
   Genes: Potri.009G122300 or Potri.003G030900
   Note: Evidence and GPR from Uniprot or BRENDA

3. UDP-sulfoquinovose synthase, EC 3.13.1.1
   UDP-Glucose + H+, proton + Sulfite -> H2O, water + UDP-6-sulfoquinovose  (chloroplast)
   KEGG R05775

Subsystem: glycerolipid metabolism